One subsystem of model_modified (SysBioChalmers/EnzymeConstrained_humanModels), a genome-scale metabolic model of Homo sapiens: 34 reactions and 33 genes.

- H+ + phenylalanine -> CO2 + phenethylamine in the cytosol. HMR_4681 (EC 4.1.1.28), encoded by DDC.
- H2O + O2 + phenethylamine -> H+ + H2O2 + NH3 + phenylacetaldehyde in the cytosol. HMR_4682 (EC 1.4.3.4, 1.4.3.21), encoded by AOC1 or MAOB or AOC3 or AOC2 or MAOA.
- H2O + NAD+ + phenylacetaldehyde -> 2 H+ + NADH + phenylacetate in the cytosol. HMR_4683 (EC 1.2.1.5, 1.2.1.39), encoded by ALDH3B1 or ALDH3A1 or ALDH3B2 or ALDH1A3. PMID 15230339.
- 2 H+ + NADPH + phenylacetate <-> H2O + NADP+ + phenylacetaldehyde in the cytosol. HMR_4686 (EC 1.2.1.5), encoded by ALDH3B1 or ALDH3A1 or ALDH3B2 or ALDH1A3. PMID 17379813, 18621017.
- homogentisate + NADPH + O2 -> CO2 + gentisate aldehyde + H+ + H2O + NADP+ in the cytosol. HMR 4702 (EC 4.1.1.-), no gene assigned.
- gentisate aldehyde + H2O + NAD+ -> 2,5-dihydroxybenzoate + 2 H+ + NADH in the cytosol. HMR_4703 (EC 1.2.1.29), encoded by AOX1. PMID 11569919, 16143537.
- gentisate aldehyde + H2O + O2 -> 2,5-dihydroxybenzoate + H+ + H2O2 in the cytosol. HMR_4704 (EC 1.2.3.1), encoded by AOX1. PMID 11569919, 16143537.
- H+ + NADPH + O2 -> H2O2 + NADP+ in the cytosol. HMR_7701 (EC 1.11.1.-, 1.6.3.1), encoded by DUOX1 or DUOX2.
- H2O + methylamine + O2 -> formaldehyde + H+ + H2O2 + NH3 in the cytosol. HMR_8529 (EC 1.4.3.6, 1.4.3.21, 1.4.3.22), encoded by AOC1 or AOC3 or AOC2.
- formaldehyde + GSH <-> hydroxymethylglutathione in the cytosol. HMR_3935 (EC 4.4.1.22), encoded by HMGCL.
- formaldehyde + GSH + NAD+ <-> formylglutathione + H+ + NADH in the cytosol. HMR_8530 (EC 1.1.1.1), encoded by ADHFE1 or ADH6 or ADH1A or ADH7 or ADH1B or ADH5 or ADH4 or ADH1C.
- 2 2-carboxy-2,3-dihydro-5,6-dihydroxyindole + O2 -> 2 H2O + 2 L-dopachrome in the cytosol. HMR_8533 (EC 1.14.18.1), encoded by TYR.
- H+ + L-dopachrome -> CO2 + 5,6-dihydroxyindole in the cytosol. HMR_9733, no gene assigned.
- O2 + 2 5,6-dihydroxyindole -> 2 H2O + 2 indole-5,6-quinone in the cytosol. HMR_9734 (EC 1.14.18.1), encoded by TYR.
- PAPS + triiodothyronine -> 3,5,3-triiodothyronine-4-sulfate + PAP in the cytosol. HMR_8534 (EC 2.8.2.1), encoded by SULT1A1 or SULT1A2.
- PAPS + tyramine -> PAP + tyramine-O-sulfate in the cytosol. HMR_8535 (EC 2.8.2.1), encoded by SULT1A1 or SULT1A2.
- O2 + tetrahydrobiopterin + tyrosine -> 4alpha-hydroxytetrahydrobiopterin + L-dopa in the cytosol. HMR_8537 (EC 1.14.16.2), encoded by TH.
- 2 L-dopa + O2 -> 2 H2O + 2 L-dopaquinone in the cytosol. HMR_8542 (EC 1.14.18.1), encoded by TYR.
- O2 + 2 tyrosine -> 2 L-dopa in the cytosol. HMR_8541 (EC 1.14.18.1), encoded by TYR.
- H2O + methylamine + O2 -> formaldehyde + H2O2 + NH4+ in the cytosol. Methylamine Oxidase (EC 1.4.3.6), encoded by AOC1 or AOC3 or AOC2. PMID 11136547, 14715500, 9131641.
- 3-O-methyldopa + AKG <-> glutamate + Vanilpyruvic Acid in the cytosol. Formation of Vanilpyruvic Acid from Vanilalanine (EC 2.6.1.2), encoded by GPT2 or GPT.
- dopamine + PAPS -> H+ + PAP + Dopamine 4-O-Sulphate in the cytosol. Dopamine 4-O-Sulfotransferase (EC 2.8.2.1), encoded by SULT1A1. PMID 23683503.
- 2 dopamine + O2 -> 2 dopamine-O-quinone + 2 H2O in the cytosol. Tyrosinase: Dopamine Oxidation (EC 1.14.18.1), encoded by TYR. PMID 10563835.
- 3,4-dihydroxyphenylacetaldehyde + H+ + NADPH -> NADP+ + 3,4-Dihydroxyphenylethanol in the cytosol. 3, 4-Dihydroxyphenylethanol:NADP+ Reductase (EC 1.1.1.2), encoded by AKR1A1. PMID 10797558.
- H2O + 5-S-glutathionyl-L-dopa <-> glutamate + 5-S-Cysteinylglycine Dopa in the extracellular. Gamma-Glutamyltransferase (EC 2.3.2.2), encoded by GGT5. PMID 9195564.
- H+ + NADPH + 2,3-Dihydro-1H-Indole-5,6-Dione -> leukoaminochrome + NADP+ in the cytosol. Dt-Diaphorase: NADP Quinone Oxireductase, encoded by NQO1. PMID 22966478.
- H+ + NADH + 2,3-Dihydro-1H-Indole-5,6-Dione -> leukoaminochrome + NAD+ in the cytosol. Dt-Diaphorase: NAD Quinone Oxireductase, encoded by NQO1. PMID 22966478.
- 2,3-Dihydro-1H-Indole-5,6-Dione <-> dopaminochrome in the cytosol. 2, 3-Dihydro-1H-Indole-5, 6-Dione Tautomerization, no gene assigned.
- GSH + 2,3-Dihydro-1H-Indole-5,6-Dione <-> 4-S-Glutathionyl-5,6-Dihydroxyindoline in the cytosol. 2, 3-Dihydro-1H-Indole-5, 6-Dione Glutathione Conjugation (EC 2.5.1.18), encoded by GSTM2. PMID 24548101.
- H2O + NAD+ + phenylacetaldehyde -> 2 H+ + NADH + phenylacetate in the mitochondria. HMR_4685 (EC 1.2.1.5, 1.2.1.39), encoded by ALDH3B1 or ALDH3A1 or ALDH3B2 or ALDH1A3. PMID 15230339.
- 2 H+ + NADPH + phenylacetate <-> H2O + NADP+ + phenylacetaldehyde in the mitochondria. HMR_4687 (EC 1.2.1.5), encoded by ALDH3B1 or ALDH3A1 or ALDH3B2 or ALDH1A3. PMID 17379813, 18621017.
- 2 H+ + H2O2 + 2 iodide -> 2 H2O + iodine in the cytosol. HMR_6988 (EC 1.11.1.8), encoded by TPO.
- 3-iodo-L-tyrosine + iodine -> 3,5-diiodo-L-tyrosine + H+ + iodide in the cytosol. HMR_8543 (EC 1.11.1.8), encoded by TPO.
- iodine + tyrosine -> 3-iodo-L-tyrosine + H+ + iodide in the cytosol. HMR_8544 (EC 1.11.1.8), encoded by TPO.

Subsystem: Tyrosine metabolism